One subsystem of Path2Models BMID000000142497, a genome-scale metabolic model of Candidatus Portiera aleyrodidarum BT-QVLC: 2 reactions and 3 genes.
The model assigns no subsystems; reactions are grouped by the KEGG pathway of their KEGG reaction, so a group may be only a fragment of its pathway. Arrows are two-way because the pipeline did not curate directions.

1. hydrogen-carbonate:L-glutamine amido-ligase (ADP-forming, carbamate-phosphorylating), EC 6.3.5.5
   H2O + 2 ATP + L-glutamine zwitterion + bicarbonate <-> 2 H(+) + carbamoyl phosphate(2-) + 2 ADP + L-glutamate + phosphate  (intracellular)
   Genes: PAQ_187 or PAQ_188
   KEGG R00575

2. L-Citrulline:L-aspartate ligase (AMP-forming), EC 6.3.4.5
   H(+) + diphosphate(3-) + AMP + (N(omega)-L-arginino)succinate(1-) <-> L-citrulline zwitterion + ATP + L-aspartate(1-)  (intracellular)
   Genes: PAQ_240
   KEGG R01954

Genes: PAQ_187, PAQ_188, PAQ_240

Subsystem: Alanine, aspartate and glutamate metabolism